A KEGG organism pathway
Organism: Planktothrix pseudagardhii (Prokaryotes > Bacteria > Cyanobacteriota > Planktothrix) (part 2 of 3)
The steps and any description are KEGG's general ones. This genome's genes are matched to them by orthology.

[Reaction sequence 18 (genes listed for only part of it)]
5) N-(5'-Phospho-D-1'-ribulosylformimino)-5-amino-1-(5''-phospho-D-ribosyl)-4-imidazolecarboxamide <=> D-erythro-1-(Imidazol-4-yl)glycerol 3-phosphate. N-(5'-Phospho-D-1'-ribulosylformimino)-5-amino-1-(5''-phospho-D-ribosyl)-4-imidazolecarboxamide + L-Glutamine <=> D-erythro-1-(Imidazol-4-yl)glycerol 3-phosphate + 1-(5'-Phosphoribosyl)-5-amino-4-imidazolecarboxamide + L-Glutamate (R04558, EC 4.3.2.10). Catalysed by imidazole glycerol-phosphate synthase subunit HisF: hisF (NO713_05216); imidazole glycerol-phosphate synthase subunit HisH: hisH (NO713_01338).
6) D-erythro-1-(Imidazol-4-yl)glycerol 3-phosphate <=> 3-(Imidazol-4-yl)-2-oxopropyl phosphate. D-erythro-1-(Imidazol-4-yl)glycerol 3-phosphate <=> 3-(Imidazol-4-yl)-2-oxopropyl phosphate + H2O (R03457, EC 4.2.1.19). Catalysed by imidazoleglycerol-phosphate dehydratase: hisB (NO713_05422).
7) 3-(Imidazol-4-yl)-2-oxopropyl phosphate <=> L-Histidinol phosphate. L-Histidinol phosphate + 2-Oxoglutarate <=> 3-(Imidazol-4-yl)-2-oxopropyl phosphate + L-Glutamate (R03243, EC 2.6.1.9). Catalysed by histidinol-phosphate aminotransferase: hisC (NO713_00332).
8) L-Histidinol phosphate <=> L-Histidinol. Reaction R03013. No gene is listed for this step.
9) L-Histidinol <=> L-Histidinal. L-Histidinol + NAD+ <=> L-Histidinal + NADH + H+ (R03012, EC 1.1.1.23). Catalysed by histidinol dehydrogenase: hisD2 (NO713_04422).
10) L-Histidinal <=> L-Histidine. L-Histidinal + H2O + NAD+ <=> L-Histidine + NADH + H+ (R01163, EC 1.1.1.23). Catalysed by histidinol dehydrogenase: hisD2.

[Reaction sequence 19 (genes listed for only part of it)]
1) Chorismate <=> Isochorismate (R01717, EC 5.4.4.2). Catalysed by menaquinone-specific isochorismate synthase: menF (NO713_00787).
2) Isochorismate <=> 2-Succinyl-5-enolpyruvyl-6-hydroxy-3-cyclohexene-1-carboxylate. Isochorismate + 2-Oxoglutarate <=> 2-Succinyl-5-enolpyruvyl-6-hydroxy-3-cyclohexene-1-carboxylate + CO2 (R08165, EC 2.2.1.9). Catalysed by 2-succinyl-5-enolpyruvyl-6-hydroxy-3-cyclohexene-1-carboxylate synthase: menD (NO713_01935).
3) 2-Succinyl-5-enolpyruvyl-6-hydroxy-3-cyclohexene-1-carboxylate <=> (1R,6R)-6-Hydroxy-2-succinylcyclohexa-2,4-diene-1-carboxylate. 2-Succinyl-5-enolpyruvyl-6-hydroxy-3-cyclohexene-1-carboxylate <=> (1R,6R)-6-Hydroxy-2-succinylcyclohexa-2,4-diene-1-carboxylate + Pyruvate (R08166, EC 4.2.99.20). Catalysed by 2-succinyl-6-hydroxy-2,4-cyclohexadiene-1-carboxylate synthase: menH (NO713_02479).
4) (1R,6R)-6-Hydroxy-2-succinylcyclohexa-2,4-diene-1-carboxylate <=> 2-Succinylbenzoate. 2-Succinylbenzoate + H2O <=> (1R,6R)-6-Hydroxy-2-succinylcyclohexa-2,4-diene-1-carboxylate (R04031, EC 4.2.1.113). Catalysed by o-succinylbenzoate synthase: menC (NO713_02480).
5) 2-Succinylbenzoate <=> 2-Succinylbenzoyl-CoA. ATP + 2-Succinylbenzoate + CoA <=> AMP + Diphosphate + 2-Succinylbenzoyl-CoA (R04030, EC 6.2.1.26). Catalysed by o-succinylbenzoate---CoA ligase: menE (NO713_00790).
6) 2-Succinylbenzoyl-CoA <=> 1,4-Dihydroxy-2-naphthoyl-CoA. 2-Succinylbenzoyl-CoA <=> 1,4-Dihydroxy-2-naphthoyl-CoA + H2O (R07263, EC 4.1.3.36). Catalysed by naphthoate synthase: menB (NO713_03766).
7) 1,4-Dihydroxy-2-naphthoyl-CoA <=> 1,4-Dihydroxy-2-naphthoate. Reaction R07262. No gene is listed for this step.
8) 1,4-Dihydroxy-2-naphthoate => 2-Carboxy-1,4-naphthoquinone. Reaction R12254. No gene is listed for this step.
9) 2-Carboxy-1,4-naphthoquinone + Phytyl diphosphate <=> 2-Phytyl-1,4-naphthoquinone. Phytyl diphosphate + 2-Carboxy-1,4-naphthoquinone <=> 2-Phytyl-1,4-naphthoquinone + Diphosphate + CO2 (R12255, EC 2.5.1.130). Catalysed by 2-carboxy-1,4-naphthoquinone phytyltransferase: menA (NO713_00788).
10) 2-Phytyl-1,4-naphthoquinone <=> Demethylphylloquinol. 2-Phytyl-1,4-naphthoquinone + NADPH + H+ <=> Demethylphylloquinol + NADP+ (R11061, EC 1.6.5.12). Catalysed by demethylphylloquinone reductase: ndbB (NO713_01928).
11) Demethylphylloquinol <=> Phylloquinol. Demethylphylloquinol + S-Adenosyl-L-methionine <=> Phylloquinol + S-Adenosyl-L-homocysteine (R04994, EC 2.1.1.329). Catalysed by demethylphylloquinol methyltransferase: menG (NO713_03669).

[Reaction sequence 20 (genes listed for only part of it)]
1) GTP <=> 2,5-Diamino-6-(5-phospho-D-ribosylamino)pyrimidin-4(3H)-one. GTP + 4 H2O <=> Formate + 2,5-Diamino-6-(5-phospho-D-ribosylamino)pyrimidin-4(3H)-one + 2 Orthophosphate (R00425, EC 3.5.4.25). Catalysed by 3,4-dihydroxy 2-butanone 4-phosphate synthase / GTP cyclohydrolase II: ribBA (NO713_01689).
2) 2,5-Diamino-6-(5-phospho-D-ribosylamino)pyrimidin-4(3H)-one <=> 5-Amino-6-(5'-phosphoribosylamino)uracil. 2,5-Diamino-6-(5-phospho-D-ribosylamino)pyrimidin-4(3H)-one + H2O <=> 5-Amino-6-(5'-phosphoribosylamino)uracil + Ammonia (R03459, EC 3.5.4.26). Catalysed by diaminohydroxyphosphoribosylaminopyrimidine deaminase / 5-amino-6-(5-phosphoribosylamino)uracil reductase: ribD (NO713_02047).
3) 5-Amino-6-(5'-phosphoribosylamino)uracil <=> 5-Amino-6-(5'-phospho-D-ribitylamino)uracil. 5-Amino-6-(5'-phospho-D-ribitylamino)uracil + NADP+ <=> 5-Amino-6-(5'-phosphoribosylamino)uracil + NADPH + H+ (R03458, EC 1.1.1.193). Catalysed by diaminohydroxyphosphoribosylaminopyrimidine deaminase / 5-amino-6-(5-phosphoribosylamino)uracil reductase: ribD.
4) 5-Amino-6-(5'-phospho-D-ribitylamino)uracil <=> 5-Amino-6-(1-D-ribitylamino)uracil. Reaction R07280. No gene is listed for this step.
5) New starting compound: D-Ribulose 5-phosphate <=> L-3,4-Dihydroxybutan-2-one 4-phosphate. D-Ribulose 5-phosphate <=> L-3,4-Dihydroxybutan-2-one 4-phosphate + Formate (R07281, EC 4.1.99.12). Catalysed by 3,4-dihydroxy 2-butanone 4-phosphate synthase / GTP cyclohydrolase II: ribBA.
6) 5-Amino-6-(1-D-ribitylamino)uracil + L-3,4-Dihydroxybutan-2-one 4-phosphate <=> 6,7-Dimethyl-8-(D-ribityl)lumazine. 5-Amino-6-(1-D-ribitylamino)uracil + L-3,4-Dihydroxybutan-2-one 4-phosphate <=> 6,7-Dimethyl-8-(D-ribityl)lumazine + 2 H2O + Orthophosphate (R04457, EC 2.5.1.78). Catalysed by 6,7-dimethyl-8-ribityllumazine synthase: ribH (NO713_03232).
7) 6,7-Dimethyl-8-(D-ribityl)lumazine <=> Riboflavin. 2 6,7-Dimethyl-8-(D-ribityl)lumazine <=> Riboflavin + 5-Amino-6-(1-D-ribitylamino)uracil (R00066, EC 2.5.1.9). Catalysed by riboflavin synthase: ribE (NO713_03936).
8) Riboflavin <=> FMN. ATP + Riboflavin <=> ADP + FMN (R00549, EC 2.7.1.26). Catalysed by riboflavin kinase / FMN adenylyltransferase: ribF (NO713_03636).
9) FMN <=> FAD. ATP + FMN <=> Diphosphate + FAD (R00161, EC 2.7.7.2). Catalysed by riboflavin kinase / FMN adenylyltransferase: ribF.

[Reaction sequence 21 (genes listed for only part of it)]
1) Phosphoenolpyruvate + D-Erythrose 4-phosphate <=> 2-Dehydro-3-deoxy-D-arabino-heptonate 7-phosphate. Phosphoenolpyruvate + D-Erythrose 4-phosphate + H2O <=> 2-Dehydro-3-deoxy-D-arabino-heptonate 7-phosphate + Orthophosphate (R01826, EC 2.5.1.54). Catalysed by 3-deoxy-7-phosphoheptulonate synthase: aroF (NO713_01234), aroA (NO713_01524).
2) 2-Dehydro-3-deoxy-D-arabino-heptonate 7-phosphate <=> 3-Dehydroquinate. 2-Dehydro-3-deoxy-D-arabino-heptonate 7-phosphate <=> 3-Dehydroquinate + Orthophosphate (R03083, EC 4.2.3.4). Catalysed by 3-dehydroquinate synthase: aroB (NO713_00407).
3) 3-Dehydroquinate <=> 3-Dehydroshikimate. 3-Dehydroquinate <=> 3-Dehydroshikimate + H2O (R03084, EC 4.2.1.10). Catalysed by 3-dehydroquinate dehydratase II: aroQ (NO713_02010).
4) 3-Dehydroshikimate <=> Shikimate. Reaction R02413. No gene is listed for this step.
5) Shikimate <=> Shikimate 3-phosphate. ATP + Shikimate <=> ADP + Shikimate 3-phosphate (R02412, EC 2.7.1.71). Catalysed by shikimate kinase: aroK (NO713_02351).
6) Shikimate 3-phosphate <=> 5-O-(1-Carboxyvinyl)-3-phosphoshikimate. Phosphoenolpyruvate + Shikimate 3-phosphate <=> Orthophosphate + 5-O-(1-Carboxyvinyl)-3-phosphoshikimate (R03460, EC 2.5.1.19). Catalysed by 3-phosphoshikimate 1-carboxyvinyltransferase: aroA (NO713_00910).
7) 5-O-(1-Carboxyvinyl)-3-phosphoshikimate <=> Chorismate. 5-O-(1-Carboxyvinyl)-3-phosphoshikimate <=> Chorismate + Orthophosphate (R01714, EC 4.2.3.5). Catalysed by chorismate synthase: aroC (NO713_02299).

[Reaction sequence 22 (genes listed for only part of it)]
1) Acetyl-CoA + Oxaloacetate <=> Citrate. Citrate + CoA <=> Acetyl-CoA + H2O + Oxaloacetate (R00351, EC 2.3.3.5). Catalysed by 2-methylcitrate synthase: gltA (NO713_04696).
2) Citrate <=> cis-Aconitate. Citrate <=> cis-Aconitate + H2O (R01325, EC 4.2.1.3). Catalysed by aconitate hydratase 2 / 2-methylisocitrate dehydratase: acnB (NO713_04666).
3) cis-Aconitate <=> Isocitrate. Isocitrate <=> cis-Aconitate + H2O (R01900, EC 4.2.1.3). Catalysed by aconitate hydratase 2 / 2-methylisocitrate dehydratase: acnB.
4) Isocitrate <=> Glyoxylate. Reaction R00479. No gene is listed for this step.
5) Acetyl-CoA + Glyoxylate => (S)-Malate. Reaction R00472 or R00473 then R10612. No gene is listed for this step.
6) (S)-Malate <=> Oxaloacetate. (S)-Malate + NAD+ <=> Oxaloacetate + NADH + H+ (R00342, EC 1.1.1.37). Catalysed by malate dehydrogenase: mdh (NO713_00966).

[Reaction sequence 23]
1) Chorismate <=> Prephenate (R01715, EC 5.4.99.5). Catalysed by chorismate mutase: aroH (NO713_03834).
2) Prephenate <=> Phenylpyruvate. Prephenate <=> Phenylpyruvate + H2O + CO2 (R01373, EC 4.2.1.51). Catalysed by prephenate dehydratase: pheA (NO713_03110).
3) Phenylpyruvate <=> L-Phenylalanine. L-Phenylalanine + 2-Oxoglutarate <=> Phenylpyruvate + L-Glutamate (R00694, EC 2.6.1.1, 2.6.1.9). Catalysed by aspartate aminotransferase: aspC (NO713_01390); histidinol-phosphate aminotransferase: hisC.

[Further reactions]
  trans,trans-Farnesyl diphosphate <=> Presqualene diphosphate. 2 trans,trans-Farnesyl diphosphate <=> Diphosphate + Presqualene diphosphate (R00702, EC 2.5.1.21). Catalysed by farnesyl-diphosphate farnesyltransferase: NO713_01753.
  Presqualene diphosphate <=> Squalene. Presqualene diphosphate + NADPH + H+ <=> Diphosphate + Squalene + NADP+ (R02872, EC 2.5.1.21). Catalysed by farnesyl-diphosphate farnesyltransferase: NO713_01753.
  Acetyl-CoA <=> Acetoacetyl-CoA. 2 Acetyl-CoA <=> CoA + Acetoacetyl-CoA (R00238, EC 2.3.1.9). Catalysed by acetyl-CoA C-acetyltransferase: phaA (NO713_03272).
  trans-Anhydromevalonate 5-phosphate <=> Isopentenyl phosphate. trans-Anhydromevalonate 5-phosphate <=> Isopentenyl phosphate + CO2 (R12895, EC 4.1.1.126). Catalysed by flavin prenyltransferase: bsdB (NO713_05339).
  (5S,6S)-6-Amino-5-hydroxycyclohexa-1,3-diene-1-carboxylate <=> (1R,6S)-6-Amino-5-oxocyclohex-2-ene-1-carboxylate (R09707, EC 5.3.3.17). Catalysed by trans-2,3-dihydro-3-hydroxyanthranilate isomerase: NO713_04742.
  L-Proline <=> L-Prolyl-[pcp]. L-Proline + Peptidyl-carrier protein + ATP <=> L-Prolyl-[pcp] + AMP + Diphosphate (R06746, EC 6.2.1.53). Catalysed by L-proline---[L-prolyl-carrier protein] ligase: dltA (NO713_02810).
  L-Prolyl-[pcp] <=> Pyrrole-2-carbonyl-[pcp]. L-Prolyl-[pcp] + 2 Electron-transferring flavoprotein <=> Pyrrole-2-carbonyl-[pcp] + 2 Reduced electron-transferring flavoprotein (R06747, EC 1.3.8.14). Catalysed by L-prolyl-PCP dehydrogenase: pltE (NO713_02809).
  Chorismate <=> 4-Hydroxybenzoate. 4-Hydroxybenzoate + Pyruvate <=> Chorismate (R01302, EC 4.1.3.40). Catalysed by chorismate lyase: ycf21 (NO713_03357).
  4-Hydroxybenzoate + all-trans-Polyprenyl diphosphate <=> 4-Hydroxy-3-polyprenylbenzoate. all-trans-Polyprenyl diphosphate + 4-Hydroxybenzoate <=> 4-Hydroxy-3-polyprenylbenzoate + Diphosphate (R05000, EC 2.5.1.39). Catalysed by 4-hydroxybenzoate polyprenyltransferase: plqA (NO713_03600).
  4-Hydroxy-3-polyprenylbenzoate <=> 2-Polyprenylphenol. 2-Polyprenylphenol + CO2 <=> 4-Hydroxy-3-polyprenylbenzoate (R04985, EC 4.1.1.98). Catalysed by 4-hydroxy-3-polyprenylbenzoate decarboxylase: NO713_01493; flavin prenyltransferase: bsdB.
  2-Polyprenyl-6-methoxyphenol <=> 2-Methoxy-6-all-trans-polyprenyl-1,4-benzoquinol. 2-Polyprenyl-6-methoxyphenol + Oxygen <=> 2-Methoxy-6-all-trans-polyprenyl-1,4-benzoquinol + H2O (R12658, EC 1.14.13.-). Catalysed by 2-octaprenyl-6-methoxyphenol hydroxylase: NO713_02791.
  D-Fructose 6-phosphate <=> D-Mannose 6-phosphate. D-Mannose 6-phosphate <=> D-Fructose 6-phosphate (R00772, EC 5.3.1.8). Catalysed by mannose-6-phosphate isomerase: rfbA (NO713_00717), xanB (NO713_01834).
  D-Mannose 6-phosphate <=> D-Mannose 1-phosphate (R01818, EC 5.4.2.8). Catalysed by mannose-1-phosphate guanylyltransferase / phosphomannomutase: NO713_01605.
  D-Mannose 1-phosphate <=> GDP-mannose. GTP + D-Mannose 1-phosphate <=> Diphosphate + GDP-mannose (R00885, EC 2.7.7.13). Catalysed by mannose-1-phosphate guanylyltransferase: xanB (NO713_05133); mannose-1-phosphate guanylyltransferase / phosphomannomutase: NO713_01605.
  Isopenicillin N <=> Penicillin N (R04147, EC 5.1.1.17). Catalysed by isopenicillin-N epimerase: cefD (NO713_03427).
  Uroporphyrinogen III <=> Precorrin 2. 2 S-Adenosyl-L-methionine + Uroporphyrinogen III <=> 2 S-Adenosyl-L-homocysteine + Precorrin 2 (R03194, EC 2.1.1.107). Catalysed by uroporphyrin-III C-methyltransferase: cobA (NO713_04052); uroporphyrinogen III methyltransferase / synthase: hemD.
  Anthraniloyl-CoA <=> 2-Methylquinolin-4-ol. Anthraniloyl-CoA + 2 Malonyl-CoA <=> 2-Methylquinolin-4-ol + 3 CO2 + 3 CoA (R12049, EC 2.3.1.-). Catalysed by acyl carrier protein: acpP1 (NO713_02039).
  Indoleglycerol phosphate <=> Indole. Indoleglycerol phosphate <=> Indole + D-Glyceraldehyde 3-phosphate (R02340, EC 4.2.1.20). Catalysed by tryptophan synthase alpha chain: trpA; tryptophan synthase beta chain: trpB1.
  L-Methionine <=> S-Adenosyl-L-methionine. Orthophosphate + Diphosphate + S-Adenosyl-L-methionine <=> ATP + L-Methionine + H2O (R00177, EC 2.5.1.6). Catalysed by S-adenosylmethionine synthetase: metK (NO713_01249).
  Prephenate <=> 3-[(4R)-4-Hydroxycyclohexa-1,5-dien-1-yl]-2-oxopropanoate. Prephenate <=> 3-[(4R)-4-Hydroxycyclohexa-1,5-dien-1-yl]-2-oxopropanoate + CO2 (R10934, EC 4.1.1.100). Catalysed by prephenate decarboxylase: aerD (NO713_02126).
  3-[(4R)-4-Hydroxycyclohexa-1,5-dien-1-yl]-2-oxopropanoate <=> 3-[(1E,4R)-4-Hydroxycyclohex-2-en-1-ylidene]-2-oxopropanoate (R11065, EC 5.3.3.19). Catalysed by 3-[(4R)-4-hydroxycyclohexa-1,5-dien-1-yl]-2-oxopropanoate isomerase: NO713_02127.
  beta-Carotene <=> Echinenone. beta-Carotene + 2 Reduced acceptor + 2 Oxygen <=> Echinenone + 2 Acceptor + 3 H2O (R05345, EC 1.14.99.63). Catalysed by beta-carotene/zeaxanthin 4-ketolase: NO713_05200.
  Echinenone <=> Canthaxanthin. Echinenone + 2 Reduced acceptor + 2 Oxygen <=> Canthaxanthin + 2 Acceptor + 3 H2O (R07563, EC 1.14.99.63). Catalysed by beta-carotene/zeaxanthin 4-ketolase: NO713_05200.
  L-Arogenate <=> L-Tyrosine. L-Arogenate + NADP+ <=> L-Tyrosine + CO2 + NADPH + H+ (R00733, EC 1.3.1.78). Catalysed by arogenate dehydrogenase (NADP+): tyrA (NO713_04760).
  L-Arogenate <=> L-Phenylalanine. L-Arogenate <=> L-Phenylalanine + H2O + CO2 (R00691, EC 4.2.1.51). Catalysed by prephenate dehydratase: pheA.
  L-Histidine => Hercynine. L-Histidine + 3 S-Adenosyl-L-methionine + H+ <=> Hercynine + 3 S-Adenosyl-L-homocysteine (R01169, EC 2.1.1.44). Catalysed by L-histidine Nalpha-methyltransferase: egtD (NO713_03122).
  trans,trans-Farnesyl diphosphate <=> di-trans,poly-cis-Undecaprenyl diphosphate. trans,trans-Farnesyl diphosphate + 8 Isopentenyl diphosphate <=> di-trans,poly-cis-Undecaprenyl diphosphate + 8 Diphosphate (R06447, EC 2.5.1.31). Catalysed by undecaprenyl diphosphate synthase: uppS1 (NO713_00254).
  Acyl-carrier protein + Malonyl-CoA <=> Malonyl-[acyl-carrier protein]. Malonyl-CoA + Acyl-carrier protein <=> CoA + Malonyl-[acyl-carrier protein] (R01626, EC 2.3.1.39). Catalysed by [acyl-carrier-protein] S-malonyltransferase: fabD (NO713_03690).
  Acetyl-CoA <=> Malonyl-CoA. ATP + Acetyl-CoA + HCO3- <=> ADP + Orthophosphate + Malonyl-CoA (R00742, EC 6.4.1.2). Catalysed by acetyl-CoA carboxylase, biotin carboxylase subunit: accC (NO713_01760); acetyl-CoA carboxylase carboxyl transferase subunit alpha: accA (NO713_05624); acetyl-CoA carboxylase carboxyl transferase subunit beta: accD (NO713_04749); acetyl-CoA carboxylase biotin carboxyl carrier protein: accB (NO713_03808).
  Acetaldehyde <=> Acetate. Acetaldehyde + NAD+ + H2O <=> Acetate + NADH + H+ (R00710, EC 1.2.1.3). Catalysed by aldehyde dehydrogenase (NAD+): Aldh2 (NO713_00426), ywdH (NO713_03558).
  Acetate <=> Acetyl-CoA. ATP + Acetate + CoA <=> AMP + Diphosphate + Acetyl-CoA (R00235, EC 6.2.1.1). Catalysed by acetyl-CoA synthetase: acsA (NO713_04270).
  cis-beta-D-Glucosyl-2-hydroxycinnamate <=> cis-2-Hydroxycinnamate. cis-beta-D-Glucosyl-2-hydroxycinnamate + H2O <=> cis-2-Hydroxycinnamate + D-Glucose (R04998, EC 3.2.1.21). Catalysed by beta-glucosidase: cht60 (NO713_04002); beta-glucosidase: bglB (NO713_01660).
  Malonyl-CoA <=> Dodecanoyl-[acyl-carrier protein]. Malonyl-CoA + Acetyl-CoA <=> Dodecanoyl-[acyl-carrier protein] (R11671). Catalysed by 3-oxoacyl-[acyl-carrier protein] reductase: fabG (NO713_02079); enoyl-[acyl-carrier protein] reductase I: fabI (NO713_05421); [acyl-carrier-protein] S-malonyltransferase: fabD.
  L-Aspartate <=> Oxaloacetate. L-Aspartate + 2-Oxoglutarate <=> Oxaloacetate + L-Glutamate (R00355, EC 2.6.1.1). Catalysed by aspartate aminotransferase: aspC.
  Oxaloacetate <=> Phosphoenolpyruvate. ATP + Oxaloacetate <=> ADP + Phosphoenolpyruvate + CO2 (R00341, EC 4.1.1.49). Catalysed by phosphoenolpyruvate carboxykinase (ATP): pckA1 (NO713_03350).
  2,3-Bis-(O-geranylgeranyl)-sn-glycerol 1-phosphate <=> 2,3-Bis-(O-phytanyl)-sn-glycerol 1-phosphate. 2,3-Bis-(O-phytanyl)-sn-glycerol 1-phosphate + 8 NAD+ <=> 2,3-Bis-(O-geranylgeranyl)-sn-glycerol 1-phosphate + 8 NADH + 8 H+ (R10325, EC 1.3.1.101). Catalysed by digeranylgeranylglycerophospholipid reductase: NO713_00666.
  2,3-Bis-(O-geranylgeranyl)-sn-glycerol 1-phosphate <=> 2,3-Bis-(O-phytanyl)-sn-glycerol 1-phosphate. 2,3-Bis-(O-phytanyl)-sn-glycerol 1-phosphate + 8 NADP+ <=> 2,3-Bis-(O-geranylgeranyl)-sn-glycerol 1-phosphate + 8 NADPH + 8 H+ (R10326, EC 1.3.1.101). Catalysed by digeranylgeranylglycerophospholipid reductase: NO713_00666.
  2,3-Bis-(O-geranylgeranyl)-sn-glycerol 1-phosphate <=> 2,3-Bis-(O-phytanyl)-sn-glycerol 1-phosphate. 2,3-Bis-(O-phytanyl)-sn-glycerol 1-phosphate + Acceptor <=> 2,3-Bis-(O-geranylgeranyl)-sn-glycerol 1-phosphate + Reduced acceptor (R10331, EC 1.3.7.11). Catalysed by digeranylgeranylglycerophospholipid reductase: NO713_00666.
  Pyruvate <=> Phosphoenolpyruvate. ATP + Pyruvate + H2O <=> AMP + Phosphoenolpyruvate + Orthophosphate (R00199, EC 2.7.9.2). Catalysed by pyruvate, water dikinase: ppsA (NO713_00876), ppsA (NO713_03757), pps (NO713_04680), ppsA (NO713_05478).
  Pyruvate <=> Phosphoenolpyruvate. ATP + Pyruvate <=> ADP + Phosphoenolpyruvate (R00200, EC 2.7.1.40). Catalysed by pyruvate kinase: pyk1 (NO713_04498), pyk2 (NO713_05456).
  Pyruvate <=> Acetyl-CoA. Pyruvate + CoA + NAD+ <=> Acetyl-CoA + CO2 + NADH + H+ (R00209, EC 1.2.1.104). Catalysed by pyruvate dehydrogenase E1 component subunit alpha: pdhA (NO713_05542); pyruvate dehydrogenase E1 component subunit beta: pdhB (NO713_03831); dihydrolipoyl dehydrogenase: lpdA; pyruvate dehydrogenase E2 component (dihydrolipoyllysine-residue acetyltransferase): LTA2 (NO713_04574).
  Pyruvate <=> Acetyl-CoA. 2 Reduced ferredoxin + Acetyl-CoA + CO2 + 2 H+ <=> 2 Oxidized ferredoxin + Pyruvate + CoA (R01196, EC 1.2.7.1). Catalysed by pyruvate-ferredoxin/flavodoxin oxidoreductase: nifJ (NO713_01711).
  4-Coumarate <=> 4-Hydroxystyrene. 4-Coumarate <=> 4-Hydroxystyrene + CO2 (R02952, EC 4.1.1.102). Catalysed by flavin prenyltransferase: bsdB.
  L-Tyrosine <=> 3-(4-Hydroxyphenyl)pyruvate. L-Tyrosine + 2-Oxoglutarate <=> 3-(4-Hydroxyphenyl)pyruvate + L-Glutamate (R00734, EC 2.6.1.1, 2.6.1.9). Catalysed by aspartate aminotransferase: aspC; histidinol-phosphate aminotransferase: hisC.
  Geranylgeranyl diphosphate <=> Phytyl diphosphate. Geranylgeranyl diphosphate + 3 H+ + 3 NADPH <=> Phytyl diphosphate + 3 NADP+ (R02063, EC 1.3.1.83). Catalysed by geranylgeranyl diphosphate/geranylgeranyl-bacteriochlorophyllide a reductase: chlP (NO713_00939).
  Geranylgeranyl diphosphate <=> all-trans-Nonaprenyl diphosphate. Geranylgeranyl diphosphate + 5 Isopentenyl diphosphate <=> all-trans-Nonaprenyl diphosphate + 5 Diphosphate (R09251, EC 2.5.1.85). Catalysed by all-trans-nonaprenyl-diphosphate synthase: preA (NO713_05023).
  Dimethylallyl diphosphate <=> tRNA containing 6-isopentenyladenosine. Dimethylallyl diphosphate + tRNA adenine <=> Diphosphate + tRNA containing 6-isopentenyladenosine (R01122, EC 2.5.1.75). Catalysed by tRNA dimethylallyltransferase: miaA (NO713_02491).
  Dimethylallyl diphosphate <=> 1-Hydroxy-2-methyl-2-butenyl 4-diphosphate. Dimethylallyl diphosphate + 2 Oxidized ferredoxin + H2O <=> 1-Hydroxy-2-methyl-2-butenyl 4-diphosphate + 2 Reduced ferredoxin + 2 H+ (R08210, EC 1.17.7.4). Catalysed by 4-hydroxy-3-methylbut-2-en-1-yl diphosphate reductase: ispH.
  L-Valine <=> 3-Methyl-2-oxobutanoic acid. L-Valine + Pyruvate <=> 3-Methyl-2-oxobutanoic acid + L-Alanine (R01215, EC 2.6.1.66). Catalysed by valine--pyruvate aminotransferase: avtA (NO713_00336).
  2-Oxoglutarate <=> Succinyl-CoA. 2-Oxoglutarate + CoA + NAD+ <=> Succinyl-CoA + CO2 + NADH + H+ (R08549, EC 1.2.1.105). Catalysed by dihydrolipoyl dehydrogenase: lpdA.
  L-Glutamate <=> 2-Oxoglutarate. 2 L-Glutamate + NADP+ <=> L-Glutamine + 2-Oxoglutarate + NADPH + H+ (R00114, EC 1.4.1.13). Catalysed by glutamate synthase (NADPH) small chain: NO713_05329.
  L-Glutamate <=> L-Glutamyl 5-phosphate. ATP + L-Glutamate <=> ADP + L-Glutamyl 5-phosphate (R00239, EC 2.7.2.11). Catalysed by glutamate 5-kinase: proB (NO713_01876).
  L-Glutamate <=> N-Acetyl-L-glutamate. Acetyl-CoA + L-Glutamate <=> CoA + N-Acetyl-L-glutamate (R00259, EC 2.3.1.1). Catalysed by amino-acid N-acetyltransferase: NO713_00129; glutamate N-acetyltransferase / amino-acid N-acetyltransferase: argJ1 (NO713_05255).
  N-Acetyl-L-glutamate <=> N-Acetyl-L-glutamate 5-phosphate. ATP + N-Acetyl-L-glutamate <=> ADP + N-Acetyl-L-glutamate 5-phosphate (R02649, EC 2.7.2.8). Catalysed by acetylglutamate kinase: argB (NO713_03662).
  Uroporphyrinogen I <=> Coproporphyrinogen I. Uroporphyrinogen I <=> Coproporphyrinogen I + 4 CO2 (R04972, EC 4.1.1.37). Catalysed by uroporphyrinogen decarboxylase: hemE.
  Protoporphyrin <=> Magnesium protoporphyrin. ATP + Protoporphyrin + Magnesium cation + H2O <=> ADP + Orthophosphate + Magnesium protoporphyrin + 2 H+ (R03877, EC 6.6.1.1). Catalysed by magnesium chelatase subunit H: bchH (NO713_00561), CHLH (NO713_04520); magnesium chelatase subunit D: chlD (NO713_02656); magnesium chelatase subunit I: chlI (NO713_00853).
  Magnesium protoporphyrin <=> Magnesium protoporphyrin monomethyl ester. S-Adenosyl-L-methionine + Magnesium protoporphyrin <=> S-Adenosyl-L-homocysteine + Magnesium protoporphyrin monomethyl ester (R04237, EC 2.1.1.11). Catalysed by magnesium-protoporphyrin O-methyltransferase: chlM (NO713_00732).
  Magnesium protoporphyrin monomethyl ester <=> 13(1)-Hydroxy-magnesium-protoporphyrin IX 13-monomethyl ester. Magnesium protoporphyrin monomethyl ester + NADPH + H+ + Oxygen <=> 13(1)-Hydroxy-magnesium-protoporphyrin IX 13-monomethyl ester + NADP+ + H2O (R06265, EC 1.14.13.81). Catalysed by magnesium-protoporphyrin IX monomethyl ester (oxidative) cyclase: acsF3 (NO713_00620), acsF2 (NO713_03023).
  13(1)-Hydroxy-magnesium-protoporphyrin IX 13-monomethyl ester <=> 13(1)-Oxo-magnesium-protoporphyrin IX 13-monomethyl ester. 13(1)-Hydroxy-magnesium-protoporphyrin IX 13-monomethyl ester + NADPH + H+ + Oxygen <=> 13(1)-Oxo-magnesium-protoporphyrin IX 13-monomethyl ester + NADP+ + 2 H2O (R06266, EC 1.14.13.81). Catalysed by magnesium-protoporphyrin IX monomethyl ester (oxidative) cyclase: acsF3, acsF2.
  13(1)-Oxo-magnesium-protoporphyrin IX 13-monomethyl ester <=> Divinylprotochlorophyllide. 13(1)-Oxo-magnesium-protoporphyrin IX 13-monomethyl ester + NADPH + H+ + Oxygen <=> Divinylprotochlorophyllide + NADP+ + 2 H2O (R06267, EC 1.14.13.81). Catalysed by magnesium-protoporphyrin IX monomethyl ester (oxidative) cyclase: acsF3, acsF2.
  13(1)-Oxo-magnesium-protoporphyrin IX 13-monomethyl ester <=> Divinylprotochlorophyllide. 13(1)-Oxo-magnesium-protoporphyrin IX 13-monomethyl ester + S-Adenosyl-L-methionine <=> Divinylprotochlorophyllide + 5'-Deoxyadenosine + L-Methionine (R06270, EC 1.21.98.3). Catalysed by anaerobic magnesium-protoporphyrin IX monomethyl ester cyclase: bchE (NO713_02669).
  13(1)-Hydroxy-magnesium-protoporphyrin IX 13-monomethyl ester <=> 13(1)-Oxo-magnesium-protoporphyrin IX 13-monomethyl ester. 13(1)-Hydroxy-magnesium-protoporphyrin IX 13-monomethyl ester + S-Adenosyl-L-methionine <=> 13(1)-Oxo-magnesium-protoporphyrin IX 13-monomethyl ester + 5'-Deoxyadenosine + L-Methionine (R06269, EC 1.21.98.3). Catalysed by anaerobic magnesium-protoporphyrin IX monomethyl ester cyclase: bchE.
  Magnesium protoporphyrin monomethyl ester <=> 13(1)-Hydroxy-magnesium-protoporphyrin IX 13-monomethyl ester. Magnesium protoporphyrin monomethyl ester + S-Adenosyl-L-methionine + H2O <=> 13(1)-Hydroxy-magnesium-protoporphyrin IX 13-monomethyl ester + 5'-Deoxyadenosine + L-Methionine (R06268, EC 1.21.98.3). Catalysed by anaerobic magnesium-protoporphyrin IX monomethyl ester cyclase: bchE.
  Biliverdin <=> (3Z)-Phycocyanobilin. Biliverdin + 4 Reduced ferredoxin <=> (3Z)-Phycocyanobilin + 4 Oxidized ferredoxin (R05817, EC 1.3.7.5). Catalysed by phycocyanobilin:ferredoxin oxidoreductase: pcyA (NO713_05213).
  Heme <=> Heme O. Heme + H2O + trans,trans-Farnesyl diphosphate <=> Heme O + Diphosphate (R07411, EC 2.5.1.141). Catalysed by heme o synthase: ctaB (NO713_02577).
  Heme O <=> Heme A. Heme O + H2O + 2 Acceptor <=> Heme A + 2 Reduced acceptor (R07412, EC 1.17.99.9). Catalysed by heme a synthase: NO713_02578.
  Heme <=> Biliverdin. Heme + 6 Reduced ferredoxin + 3 Oxygen + 6 H+ <=> Biliverdin + Fe2+ + CO + 6 Oxidized ferredoxin + 3 H2O (R11579, EC 1.14.15.20). Catalysed by heme oxygenase (biliverdin-producing, ferredoxin): pbsA1 (NO713_03022), pbsA1 (NO713_04639).
  3-Phospho-D-glycerate <=> 3-Phospho-D-glyceroyl phosphate. ATP + 3-Phospho-D-glycerate <=> ADP + 3-Phospho-D-glyceroyl phosphate (R01512, EC 2.7.2.3). Catalysed by phosphoglycerate kinase: pgk (NO713_05307).
  3-Phospho-D-glycerate <=> 3-Phosphonooxypyruvate. 3-Phospho-D-glycerate + NAD+ <=> 3-Phosphonooxypyruvate + NADH + H+ (R01513, EC 1.1.1.95). Catalysed by D-3-phosphoglycerate dehydrogenase / 2-oxoglutarate reductase: serA (NO713_00371).
  L-Serine <=> Pyruvate. L-Serine <=> Pyruvate + Ammonia (R00220, EC 4.3.1.19). Catalysed by threonine dehydratase: ilvA (NO713_04241).
  L-Homocysteine <=> L-Methionine. 5-Methyltetrahydrofolate + L-Homocysteine <=> Tetrahydrofolate + L-Methionine (R00946, EC 2.1.1.13). Catalysed by 5-methyltetrahydrofolate--homocysteine methyltransferase: metH (NO713_02347).
  2-(2'-Methylthio)ethylmalic acid <=> 3-(2'-Methylthio)ethylmalic acid (R08620, EC 4.2.1.170). Catalysed by 3-isopropylmalate/(R)-2-methylmalate dehydratase large subunit: leuC.
  2-Oxo-5-methylthiopentanoic acid <=> Homomethionine. 2-Oxo-5-methylthiopentanoic acid + L-Amino acid <=> Homomethionine + 2-Oxo acid (R08622, EC 2.6.1.-). Catalysed by branched-chain amino acid aminotransferase: ilvE.
  2-Phospho-D-glycerate <=> Phosphoenolpyruvate. 2-Phospho-D-glycerate <=> Phosphoenolpyruvate + H2O (R00658, EC 4.2.1.11). Catalysed by enolase 1/2/3: eno (NO713_04292).
  2-Phospho-D-glycerate <=> 3-Phospho-D-glycerate (R01518, EC 5.4.2.12). Catalysed by 2,3-bisphosphoglycerate-independent phosphoglycerate mutase: gpmI (NO713_01163).

The pathway described above: Biosynthesis of secondary metabolites - Planktothrix pseudagardhii
KEGG pathway ppsu01110
